One subsystem of AGORA2 Acidaminococcus sp D21, a genome-scale metabolic model of Acidaminococcus sp D21, version 2.01: 9 reactions and 7 genes.

reaction | equation | compartment | EC | gene rule | PMID
glutamate racemase | D-Glutamate <=> L-glutamate | cytosol | 5.1.1.3 | 563191.3.1867.peg or 563191.3.564.peg | -
L-Alanine Transaminase | 2-Oxoglutarate + L-alanine <=> L-glutamate + Pyruvate | cytosol | 2.6.1.2 | - | -
Glutamine Synthetase | ATP + L-glutamate + Ammonium => ADP + L-glutamine + H+ + phosphate | cytosol | 6.3.1.2 | 563191.3.430_20.peg | -
glutaminase | L-glutamine + H2O => L-glutamate + Ammonium | cytosol | 1.4.1.13, 1.4.7.1, 3.5.1.2, 3.5.1.38, 4.3.3.6, 6.3.4.2, 6.3.5.2, 6.3.5.4, 6.3.5.5 | 563191.3.885.peg | -
glutamate dehydrogenase (NAD) | L-glutamate + H2O + NAD+ => 2-Oxoglutarate + H+ + NADH + Ammonium | cytosol | 1.4.1.4 | 563191.3.1887.peg | -
glutamate dehydrogenase (NADP) | L-glutamate + H2O + NADP+ <=> 2-Oxoglutarate + H+ + NADPH + Ammonium | cytosol | 1.4.1.4 | 563191.3.1887.peg | -
L-Glutamate:NADP+ oxidoreductase (transaminating) | 2 L-glutamate + NADP+ <=> 2-Oxoglutarate + L-glutamine + H+ + NADPH | cytosol | 1.4.1.13 | 563191.3.peg.100 | -
glutamate synthase (NADH2) | 2-Oxoglutarate + L-glutamine + H+ + NADH => 2 L-glutamate + NAD+ | cytosol | 1.4.1.13 | 563191.3.100_2.peg | -
glutamate synthase (NADPH) | 2-Oxoglutarate + L-glutamine + H+ + NADPH => 2 L-glutamate + NADP+ | cytosol | 1.4.1.13 | 563191.3.peg.100 | -

Subsystem: Glutamate metabolism